One subsystem of ArabidopsisCoreModel (emilpaulitz/PCM), a genome-scale metabolic model of Arabidopsis thaliana: 6 reactions and 7 genes.

- H+ + Ribulose 5-phosphate -> Formate + L-3,4-Dihydroxybutan-2-one 4-phosphate in the chloroplast. D-ribulose 5-phosphate formate-lyase (L-3,4-dihydroxybutan-2-one 4-phosphate-forming) (EC 4.1.99.12), encoded by RIBA2 or GCH.
- 5-Amino-6-(1-D-ribitylamino)uracil + L-3,4-Dihydroxybutan-2-one 4-phosphate <-> 2 H2O + 2 H+ + Orthophosphate + 6,7-Dimethyl-8-(D-ribityl)lumazine in the chloroplast. lumazine synthase; 2.5.1.78, encoded by COS1.
- H+ + Adenosine triphosphate + Riboflavin -> Adenosine diphosphate + FMN; Riboflavin-5-phosphate in the chloroplast. riboflavin kinase; 2.7.1.26, encoded by FMN/FHY.
- H2O + FMN; Riboflavin-5-phosphate -> 2 H+ + Orthophosphate + Riboflavin in the chloroplast. FMN phosphatase; 3.1.3.102, encoded by FHY1.
- H+ + Adenosine triphosphate + FMN; Riboflavin-5-phosphate -> Diphosphate, Pyrophosphate + FAD; Flavin adenine dinucleotide in the chloroplast. FAD synthase; 2.7.7.2, encoded by AT5G08340.
- H2O + FAD; Flavin adenine dinucleotide -> 2 H+ + Adenosine 5-phosphate + FMN; Riboflavin-5-phosphate in the chloroplast. FAD nucleotidohydrolase; 3.6.1.18, encoded by NUDX23.

Subsystem: Riboflavin metabolism